GCA_002959915.1 (dienerlab/2026_strain_course): glycogen biosynthesis III (from alpha-maltose 1-phosphate)
Organism: an organism or community that the file does not name
5 reactions and 2 genes.

1. alpha-D-Glucose 1-phosphate 1,6-phosphomutase, EC 5.4.2.2
   Glucose-1-phosphate <=> D-glucose-6-phosphate  (cytosol)
   Genes: PPDE01000003_1_149

2. D-Ribose 1,5-phosphomutase, EC 5.4.2.2
   Ribose 1-phosphate <=> ribose-5-phosphate  (cytosol)
   Genes: PPDE01000003_1_149 or PPDE01000008_1_172

3. alpha-D-Hexose 1-phosphate 1,6-phosphomutase, EC 5.4.2.2
   alpha-D-Hexose 1-phosphate <=> alpha-D-Hexose 6-phosphate  (cytosol)
   Genes: PPDE01000003_1_149

4. alpha-D-glucose 1,6-phosphomutase, EC 5.4.2.2
   Glucose-1-phosphate <=> beta-D-Glucose 6-phosphate  (cytosol)
   Genes: PPDE01000003_1_149

5. D-Ribose 1,5-phosphomutase, EC 5.4.2.2
   Ribose 1-phosphate <=> alpha-D-Ribose 5-phosphate  (cytosol)
   Genes: PPDE01000003_1_149 or PPDE01000008_1_172

Genes: PPDE01000003_1_149, PPDE01000008_1_172